A KEGG organism pathway
Organism: Mycobacterium tuberculosis variant bovis BCG Mexico (Prokaryotes > Bacteria > Actinomycetota > Mycobacterium)
Genes are placed on KEGG's reference pathway by orthology. The organism may not use every step.

Reaction sequence 1:
Step 1: L-Aspartate => 4-Phospho-L-aspartate. ATP + L-Aspartate <=> ADP + 4-Phospho-L-aspartate (R00480, EC 2.7.2.4). Catalysed by aspartate kinase: ask (BCGMEX_3770c).
Step 2: 4-Phospho-L-aspartate => L-Aspartate 4-semialdehyde. L-Aspartate 4-semialdehyde + Orthophosphate + NADP+ <=> 4-Phospho-L-aspartate + NADPH + H+ (R02291, EC 1.2.1.11). Catalysed by aspartate-semialdehyde dehydrogenase: asd (BCGMEX_3769c).
Step 3: L-Aspartate 4-semialdehyde => (2S,4S)-4-Hydroxy-2,3,4,5-tetrahydrodipicolinate. L-Aspartate 4-semialdehyde + Pyruvate <=> (2S,4S)-4-Hydroxy-2,3,4,5-tetrahydrodipicolinate + H2O (R10147, EC 4.3.3.7). Catalysed by 4-hydroxy-tetrahydrodipicolinate synthase: dapA (BCGMEX_2762c).
Step 4: (2S,4S)-4-Hydroxy-2,3,4,5-tetrahydrodipicolinate => 2,3,4,5-Tetrahydrodipicolinate. 2,3,4,5-Tetrahydrodipicolinate + NAD+ + H2O <=> (2S,4S)-4-Hydroxy-2,3,4,5-tetrahydrodipicolinate + NADH + H+ (R04198, EC 1.17.1.8). Catalysed by 4-hydroxy-tetrahydrodipicolinate reductase: dapB (BCGMEX_2783c). Alternatively: 2,3,4,5-Tetrahydrodipicolinate + NADP+ + H2O <=> (2S,4S)-4-Hydroxy-2,3,4,5-tetrahydrodipicolinate + NADPH + H+ (R04199, EC 1.17.1.8). Catalysed by 4-hydroxy-tetrahydrodipicolinate reductase: dapB.
Step 5: 2,3,4,5-Tetrahydrodipicolinate => N-Succinyl-2-L-amino-6-oxoheptanedioate. Succinyl-CoA + 2,3,4,5-Tetrahydrodipicolinate + H2O <=> CoA + N-Succinyl-2-L-amino-6-oxoheptanedioate (R04365, EC 2.3.1.117). Catalysed by 2,3,4,5-tetrahydropyridine-2,6-dicarboxylate N-succinyltransferase: BCGMEX_1233c.
Step 6: N-Succinyl-2-L-amino-6-oxoheptanedioate <=> N-Succinyl-LL-2,6-diaminoheptanedioate. N-Succinyl-LL-2,6-diaminoheptanedioate + 2-Oxoglutarate <=> N-Succinyl-2-L-amino-6-oxoheptanedioate + L-Glutamate (R04475, EC 2.6.1.17). Catalysed by acetylornithine/N-succinyldiaminopimelate aminotransferase: argD (BCGMEX_1666); N-succinyldiaminopimelate aminotransferase: BCGMEX_0881c.
Step 7: N-Succinyl-LL-2,6-diaminoheptanedioate => LL-2,6-Diaminoheptanedioate. N-Succinyl-LL-2,6-diaminoheptanedioate + H2O <=> Succinate + LL-2,6-Diaminoheptanedioate (R02734, EC 3.5.1.18). Catalysed by succinyl-diaminopimelate desuccinylase: dapE (BCGMEX_1234).
Step 8: LL-2,6-Diaminoheptanedioate <=> meso-2,6-Diaminoheptanedioate (R02735, EC 5.1.1.7). Catalysed by diaminopimelate epimerase: dapF (BCGMEX_2732c).
Step 9: meso-2,6-Diaminoheptanedioate => L-Lysine. meso-2,6-Diaminoheptanedioate <=> L-Lysine + CO2 (R00451, EC 4.1.1.20). Catalysed by diaminopimelate decarboxylase: lysA (BCGMEX_1325).

Further reactions:
- meso-2,6-Diaminoheptanedioate => UDP-N-acetylmuramoyl-L-alanyl-gamma-D-glutamyl-meso-2,6-diaminopimelate. ATP + UDP-N-acetylmuramoyl-L-alanyl-D-glutamate + meso-2,6-Diaminoheptanedioate <=> ADP + Orthophosphate + UDP-N-acetylmuramoyl-L-alanyl-gamma-D-glutamyl-meso-2,6-diaminopimelate (R02788, EC 6.3.2.13). Catalysed by UDP-N-acetylmuramoyl-L-alanyl-D-glutamate--2,6-diaminopimelate ligase: murE (BCGMEX_2162c).
- UDP-N-acetylmuramoyl-L-alanyl-gamma-D-glutamyl-meso-2,6-diaminopimelate => UDP-N-acetylmuramoyl-L-alanyl-D-glutamyl-6-carboxy-L-lysyl-D-alanyl-D-alanine. ATP + UDP-N-acetylmuramoyl-L-alanyl-gamma-D-glutamyl-meso-2,6-diaminopimelate + D-Alanyl-D-alanine <=> ADP + Orthophosphate + UDP-N-acetylmuramoyl-L-alanyl-D-glutamyl-6-carboxy-L-lysyl-D-alanyl-D-alanine (R04617, EC 6.3.2.10). Catalysed by UDP-N-acetylmuramoyl-tripeptide--D-alanyl-D-alanine ligase: murF (BCGMEX_2161c).
- L-Homoserine <=> L-Aspartate 4-semialdehyde. L-Homoserine + NAD+ <=> L-Aspartate 4-semialdehyde + NADH + H+ (R01773, EC 1.1.1.3). Catalysed by homoserine dehydrogenase: thrA (BCGMEX_1326).
- L-Homoserine <=> L-Aspartate 4-semialdehyde. L-Homoserine + NADP+ <=> L-Aspartate 4-semialdehyde + NADPH + H+ (R01775, EC 1.1.1.3). Catalysed by homoserine dehydrogenase: thrA.

This pathway is Lysine biosynthesis - Mycobacterium tuberculosis variant bovis BCG Mexico.
KEGG pathway mbm00300
Class: Metabolism > Amino acid metabolism

Modules complete in this genome:
- Lysine biosynthesis, succinyl-DAP pathway, aspartate => lysine (M00016)
